# Cardiolipin Biosynthesis CL(14:0/a-17:0/a-17:0/i-18:0) (SMP0277196)

Organism: Mus musculus
Category: Metabolite Pathway / Metabolic

## Description
Cardiolipin (CL) is an important component of the inner mitochondrial membrane where it constitutes about 20% of the total lipid composition. It is essential for the optimal function of numerous enzymes that are involved in mitochondrial energy metabolism (Wikipedia). Cardiolipin biosynthesis occurs mainly in the mitochondria, but there also exists an alternative synthesis route for CDP-diacylglycerol that takes place in the endoplasmic reticulum. This second route may supplement this pathway. All membrane-localized enzymes are coloured dark green in the image. First, dihydroxyacetone phosphate (or glycerone phosphate) from glycolysis is used by the cytosolic enzyme glycerol-3-phosphate dehydrogenase [NAD(+)] to synthesize sn-glycerol 3-phosphate. Second, the mitochondrial outer membrane enzyme glycerol-3-phosphate acyltransferase esterifies an acyl-group to the sn-1 position of sn-glycerol 3-phosphate to form 1-acyl-sn-glycerol 3-phosphate (lysophosphatidic acid or LPA). Third, the enzyme 1-acyl-sn-glycerol-3-phosphate acyltransferase converts LPA into phosphatidic acid (PA or 1,2-diacyl-sn-glycerol 3-phosphate) by esterifying an acyl-group to the sn-2 position of the glycerol backbone. PA is then transferred to the inner mitochondrial membrane to continue cardiolipin synthesis. Fourth, magnesium-dependent phosphatidate cytidylyltransferase catalyzes the conversion of PA into CDP-diacylglycerol. Fifth, CDP-diacylglycerol--glycerol-3-phosphate 3-phosphatidyltransferase synthesizes phosphatidylglycerophosphate (PGP). Sixth, phosphatidylglycerophosphatase and protein-tyrosine phosphatase dephosphorylates PGP to form phosphatidylglycerol (PG). Last, cardiolipin synthase catalyzes the synthesis of cardiolipin by transferring a phosphatidyl group from a second CDP-diacylglycerol to PG. It requires a divalent metal cation cofactor.

## Reactions among these elements
1. Dihydroxyacetone phosphate + NADH => Glycerol 3-phosphate + NAD; catalysed by Glycerol-3-phosphate dehydrogenase [NAD(+)], cytoplasmic (Gpd1)
2. Tetradecanoyl-CoA  + Glycerol 3-phosphate => Coenzyme A + LysoPA(14:0/0:0); catalysed by Glycerol-3-phosphate acyltransferase (Gpam), glycerol-3-phosphate acyltransferase

## Proteins
Glycerol-3-phosphate dehydrogenase [NAD(+)], cytoplasmic (Gpd1, P13707); Glycerol-3-phosphate dehydrogenase [NAD(+)], cytoplasmic (Gpd1, Q5DTS5); 1-Acyl-sn-glycerol-3-phosphate acyltransferase epsilon (Agpat5, Q9D1E8); 1-acyl-sn-glycerol-3-phosphate acyltransferase epsilon (Agpat5, Q8CGN6); Phosphatidate cytidylyltransferase 2 (Cds2, Q99L43); Phosphatidate cytidylyltransferase 2 (Cds2, Q6NSU1); CDP-diacylglycerol--glycerol-3-phosphate 3-phosphatidyltransferase, mitochondrial (Pgs1, Q8BHF7); CDP-diacylglycerol--glycerol-3-phosphate 3-phosphatidyltransferase, mitochondrial (Pgs1, Q8R4R7); Phosphatidylglycerophosphatase and protein-tyrosine phosphatase 1 (Ptpmt1, Q66GT5); Phosphatidylglycerophosphatase and protein-tyrosine phosphatase 1 (Ptpmt1, Q9D622); Glycerol-3-phosphate acyltransferase; Cardiolipin synthase

## Genes in the diagram
Gpam, Crls1

## Metabolites
Anteisoheptadecanoyl-CoA; CDP-DG(a-17:0/i-18:0); Coenzyme A; Cytidine monophosphate; Cytidine triphosphate; Dihydroxyacetone phosphate; Glycerol 3-phosphate; Hydrogen Ion; LysoPA(14:0/0:0); NAD; NADH; PG(16:0/16:0); Phosphate; Pyrophosphate; Tetradecanoyl-CoA ; Water

## References
PMID 3027100, PMID 3755721, PMID 3015943, PMID 1721057, PMID 16682971, PMID 16141072